One subsystem of AGORA2 Bifidobacterium breve MCC 1454, a genome-scale metabolic model of Bifidobacterium breve MCC 1454, version 2.01: 7 reactions and 6 genes.

1. Erythrose 4-phosphate dehydrogenase, EC 1.2.1.72
   D-Erythrose 4-phosphate + H2O + NAD+ <-> 4-Phospho-D-erythronate + 2 H+ + NADH  (cytosol)
   Genes: BBM1454_RS07120

2. Pyridoxine biosynthesis glutamine amidotransferase, EC 2.4.2.-
   Glyceraldehyde 3-phosphate + L-glutamine + D-ribulose 5-phosphate(2-) -> L-glutamate + 3 H2O + H+ + phosphate + Pyridoxal 5-phosphate  (cytosol)
   Genes: BBM1454_RS03580 or BBM1454_RS03575

3. O-Phospho-4-hydroxy-L-threonine:2-oxoglutarate aminotransferase, EC 2.6.1.52
   L-glutamate + 2-Oxo-3-hydroxy-4-phosphobutanoate <-> 2-Oxoglutarate + O-Phospho-4-hydroxy-L-threonine  (cytosol)
   Genes: BBM1454_RS02345

4. 4-Hydroxy-L-threonine synthase, EC 4.2.3.1
   H2O + O-Phospho-4-hydroxy-L-threonine -> 4-Hydroxy-L-threonine + phosphate  (cytosol)
   Genes: BBM1454_RS04475

5. Pyridoxamine Kinase, EC 2.7.1.35
   ATP + Pyridoxamine -> ADP + H+ + Pyridoxamine 5-phosphate  (cytosol)
   Genes: BBM1454_RS05025

6. Pyridoxal Kinase, EC 2.7.1.35
   ATP + Pyridoxal -> ADP + H+ + Pyridoxal 5-phosphate  (cytosol)
   Genes: BBM1454_RS05025

7. Pyridoxine Kinase, EC 2.7.1.35
   ATP + Pyridoxine -> ADP + H+ + Pyridoxine 5-phosphate  (cytosol)
   Genes: BBM1454_RS05025

Subsystem: Vitamin B6 metabolism